Pyruvate metabolism in Yarrowia lipolytica
Subsystem of v4.1.2 (Halion1/dFBA-Y.lipo), a genome-scale metabolic model of Yarrowia lipolytica. It holds 50 reactions and 47 genes.

1. (S)-lactate:ferricytochrome-c 2-oxidoreductase, EC 1.1.2.3
   (S)-lactate [cytoplasm] + 2 ferricytochrome c [mitochondrion] → 2 ferrocytochrome c [mitochondrion] + pyruvate [cytoplasm]
   Genes: YALI0E21307g and YALI0D09273g
   Note: Reaction included due to orthology and bidirectional BLAST with S. cerevisiae gene, added by getModelFromHomology, manual curated grRules

2. pyruvate carboxylase, EC 6.4.1.1
   ATP + bicarbonate + pyruvate → ADP + H+ + oxaloacetate + phosphate  (cytoplasm)
   Genes: YALI0C24101g or YALI0E07271g
   Note: Reaction included due to bidirectional BLAST with S. cerevisiae gene, added by getModelFromHomology

3. malate dehydrogenase, cytoplasmic, EC 1.1.1.37
   (S)-malate + NAD ⇌ H+ + NADH + oxaloacetate  (cytoplasm)
   Genes: YALI0E14190g
   Evidence: PMID 11914276
   Note: Reaction included due to bidirectional BLAST with S. cerevisiae gene, added by getModelFromHomology

4. phosphoenolpyruvate carboxykinase, EC 4.1.1.49
   ATP + oxaloacetate → ADP + carbon dioxide + phosphoenolpyruvate  (cytoplasm)
   Genes: YALI0C16995g
   Note: Reaction included due to orthology and bidirectional BLAST with S. cerevisiae gene, added by getModelFromHomology

5. pyruvate kinase, EC 2.7.1.40
   ADP + H+ + phosphoenolpyruvate → ATP + pyruvate  (cytoplasm)
   Genes: YALI0F09185g
   Evidence: PMID 6185493
   Note: Reaction included due to orthology and bidirectional BLAST with S. cerevisiae gene, added by getModelFromHomology

6. acetyl-CoA synthetase nuclear, EC 6.2.1.1
   ATP + coenzyme A + acetate → acetyl-CoA + AMP + diphosphate  (nucleus)
   Genes: YALI0F05962g
   Evidence: PMID 16857587
   Note: Reaction included due to bidirectional BLAST with S. cerevisiae gene, added by getModelFromHomology

7. homocitrate synthase, EC 2.3.3.14
   2-oxoglutarate + acetyl-CoA + H2O → coenzyme A + H+ + homocitrate  (nucleus)
   Genes: YALI0F31075g
   Note: Reaction included due to orthology and bidirectional BLAST with S. cerevisiae gene, added by getModelFromHomology

8. aldehyde dehydrogenase (acetylaldehyde, NAD), EC 1.2.1.5
   acetaldehyde + H2O + NAD → acetate + 2 H+ + NADH  (mitochondrion)
   Genes: YALI0C03025g or YALI0D07942g or YALI0E00264g or YALI0F04444g
   Evidence: PMID 15256563
   Note: Reaction included due to orthology with S. cerevisiae gene, added by getModelFromHomology

9. acetyl-CoA synthetase, EC 6.2.1.1
   acetate + ATP + coenzyme A → acetyl-CoA + AMP + diphosphate  (mitochondrion)
   Genes: YALI0F05962g
   Note: Reaction included due to bidirectional BLAST with S. cerevisiae gene, added by getModelFromHomology

10. 2-isopropylmalate synthase, EC 2.3.3.13
   3-methyl-2-oxobutanoate + acetyl-CoA + H2O → coenzyme A + H+ + 2-isopropylmalate  (mitochondrion)
   Genes: YALI0B07447g
   Evidence: PMID 6090272
   Note: Reaction included due to bidirectional BLAST with S. cerevisiae gene, added by getModelFromHomology

11. acetyl-CoA C-acetyltransferase, EC 2.3.1.9
   2 acetyl-CoA → acetoacetyl-CoA + coenzyme A  (mitochondrion)
   Genes: YALI0B08536g or YALI0E11099g

12. acetyl-Coa carboxylase, EC 6.3.4.14, 6.4.1.2
   acetyl-CoA + ATP + bicarbonate → ADP + H+ + phosphate + malonyl-CoA  (mitochondrion)
   Genes: YALI0C11407g
   Evidence: PMID 14761959
   Note: Reaction included due to bidirectional BLAST with S. cerevisiae gene, added by getModelFromHomology

13. acetyl-CoA hydrolase, EC 3.1.2.1
   acetyl-CoA + H2O → acetate + coenzyme A + H+  (mitochondrion)
   Genes: YALI0E30965g
   Note: Reaction included due to orthology and bidirectional BLAST with S. cerevisiae gene, added by getModelFromHomology

14. succinyl-CoA:acetate CoA transferase, EC 3.1.2.1
   acetate + succinyl-CoA ⇌ acetyl-CoA + succinate  (mitochondrion)
   Genes: YALI0E30965g
   Evidence: PMID 19298859
   Note: Reaction included due to orthology and bidirectional BLAST with S. cerevisiae gene, added by getModelFromHomology

15. homocitrate synthase, EC 2.3.3.14
   2-oxoglutarate + acetyl-CoA + H2O → coenzyme A + H+ + homocitrate  (mitochondrion)
   Genes: YALI0F31075g
   Note: Reaction included due to orthology and bidirectional BLAST with S. cerevisiae gene, added by getModelFromHomology

16. aldehyde dehydrogenase (acetylaldehyde, NADP), EC 1.2.1.5
   acetaldehyde + H2O + NADP(+) → acetate + 2 H+ + NADPH  (mitochondrion)
   Genes: YALI0C03025g or YALI0D07942g or YALI0E00264g or YALI0F04444g
   Evidence: PMID 15256563
   Note: Reaction included due to orthology with S. cerevisiae gene, added by getModelFromHomology

17. aldehyde dehydrogenase (indole-3-acetaldehyde, NAD), EC 1.2.1.5
   H2O + indol-3-ylacetaldehyde + NAD → 2 H+ + indole-3-acetate + NADH  (mitochondrion)
   Genes: YALI0C03025g or YALI0D07942g or YALI0E00264g or YALI0F04444g
   Note: Reaction included due to orthology with S. cerevisiae gene, added by getModelFromHomology

18. aldehyde dehydrogenase (indole-3-acetaldehyde, NADP), EC 1.2.1.5
   H2O + indol-3-ylacetaldehyde + NADP(+) → 2 H+ + indole-3-acetate + NADPH  (mitochondrion)
   Genes: YALI0C03025g or YALI0D07942g or YALI0E00264g or YALI0F04444g
   Evidence: PMID 9675847
   Note: Reaction included due to orthology with S. cerevisiae gene, added by getModelFromHomology

19. Aminobutyraldehyde dehydrogenase, EC 1.2.1.5
   4-aminobutanal + H2O + NAD → gamma-aminobutyrate + 2 H+ + NADH  (mitochondrion)
   Genes: YALI0C03025g or YALI0D07942g or YALI0E00264g or YALI0F04444g

20. fumarase, EC 4.2.1.2
   fumarate + H2O ⇌ (S)-malate  (mitochondrion)
   Genes: YALI0C06776g
   Evidence: PMID 9627400
   Note: Reaction included due to orthology and bidirectional BLAST with S. cerevisiae gene, added by getModelFromHomology

21. malate dehydrogenase, EC 1.1.1.37
   (S)-malate + NAD ⇌ H+ + NADH + oxaloacetate  (mitochondrion)
   Genes: YALI0D16753g or YALI0E14190g
   Evidence: PMID 9175438

22. malic enzyme (NAD), EC 1.1.1.38
   (S)-malate + NAD → carbon dioxide + NADH + pyruvate  (mitochondrion)
   Genes: YALI0E18634g
   Evidence: PMID 9603875, 15491864, 22851014
   Note: Reaction included due to orthology and bidirectional BLAST with S. cerevisiae gene, added by getModelFromHomology

23. pyruvate dehydrogenase, EC 1.2.4.1, 1.8.1.4, 2.3.1.12
   coenzyme A + NAD + pyruvate → acetyl-CoA + carbon dioxide + NADH  (mitochondrion)
   Genes: YALI0E27005g and YALI0F20702g and YALI0D20768g and YALI0B09845g and YALI0D23683g
   Evidence: PMID 8433986
   Note: Reaction included due to orthology and bidirectional BLAST with S. cerevisiae gene, added by getModelFromHomology, manual curated grRules

24. malic enzyme (NADP), EC 1.1.1.38
   (S)-malate + NADP(+) → carbon dioxide + NADPH + pyruvate  (mitochondrion)
   Genes: YALI0E18634g
   Evidence: PMID 9603875, 15491864, 22851014
   Note: Reaction included due to orthology and bidirectional BLAST with S. cerevisiae gene, added by getModelFromHomology

25. fumarase, cytoplasmic, EC 4.2.1.2
   fumarate + H2O ⇌ (S)-malate  (cytoplasm)
   Genes: YALI0C06776g
   Evidence: PMID 11585823, 20231875
   Note: Reaction included due to orthology and bidirectional BLAST with S. cerevisiae gene, added by getModelFromHomology

26. glycine cleavage system, EC 1.4.4.2, 1.8.1.4, 2.1.2.10
   L-glycine + NAD + THF → 5,10-methylenetetrahydrofolate + ammonium + carbon dioxide + NADH  (mitochondrion)
   Genes: YALI0E00242g and YALI0F02849g and YALI0D20768g and YALI0A09856g
   Note: Reaction included due to orthology and bidirectional BLAST with S. cerevisiae gene, added by getModelFromHomology, manual curated grRules

27. hydroxyacylglutathione hydrolase, EC 3.1.2.6
   (R)-S-lactoylglutathione + H2O → (R)-lactate + glutathione + H+  (mitochondrion)
   Genes: YALI0D06974g
   Note: Reaction included due to orthology and bidirectional BLAST with S. cerevisiae gene, added by getModelFromHomology

28. (R)-lactate:ferricytochrome-c 2-oxidoreductase, EC 1.1.2.4, 1.1.99.-
   (R)-lactate + 2 ferricytochrome c → 2 ferrocytochrome c + pyruvate  (mitochondrion)
   Genes: (YALI0C06446g and YALI0D09273g) or (YALI0E03212g and YALI0D09273g)
   Note: Reaction included due to orthology and bidirectional BLAST with S. cerevisiae gene, added by getModelFromHomology, manual curated grRules

29. L-lactaldehyde:NADP+ 1-oxidoreductase, EC 1.1.1.-, 1.1.1.21, 1.1.1.265, 1.1.1.283
   H+ + methylglyoxal + NADPH → (S)-lactaldehyde + NADP(+)  (cytoplasm)
   Genes: YALI0B08052g or YALI0C20251g or YALI0D07062g or YALI0D07634g or YALI0D08778g or YALI0D11616g or YALI0D12386g or YALI0F09097g or YALI0F24937g
   Evidence: PMID 12722185

30. aldehyde dehydrogenase (acetaldehyde, NADP), EC 1.2.1.4
   acetaldehyde + H2O + NADP(+) → acetate + 2 H+ + NADPH  (cytoplasm)
   Genes: YALI0C03025g or YALI0D07942g or YALI0E00264g or YALI0F04444g
   Evidence: PMID 15256563
   Note: Reaction included due to orthology with S. cerevisiae gene, added by getModelFromHomology

31. acetyl-CoA synthetase, EC 6.2.1.1
   acetate + ATP + coenzyme A → acetyl-CoA + AMP + diphosphate  (cytoplasm)
   Genes: YALI0F05962g
   Evidence: PMID 8910545
   Note: Reaction included due to bidirectional BLAST with S. cerevisiae gene, added by getModelFromHomology

32. 2-isopropylmalate synthase, EC 2.3.3.13
   3-methyl-2-oxobutanoate + acetyl-CoA + H2O → 2-isopropylmalate + coenzyme A + H+  (cytoplasm)
   Genes: YALI0B07447g
   Evidence: PMID 6090272
   Note: Reaction included due to bidirectional BLAST with S. cerevisiae gene, added by getModelFromHomology

33. acetyl-CoA C-acetyltransferase, EC 2.3.1.9
   2 acetyl-CoA → acetoacetyl-CoA + coenzyme A  (cytoplasm)
   Genes: YALI0B08536g or YALI0E11099g

34. acetyl-CoA carboxylase, reaction, EC 6.3.4.14
   acetyl-CoA + ATP + bicarbonate → ADP + H+ + malonyl-CoA + phosphate  (cytoplasm)
   Genes: YALI0E30591g and YALI0C11407g
   Note: Reaction included due to orthology and bidirectional BLAST with S. cerevisiae gene, added by getModelFromHomology

35. malate synthase, EC 2.3.3.9
   acetyl-CoA + glyoxylate + H2O → (S)-malate + coenzyme A + H+  (cytoplasm)
   Genes: YALI0D19140g or YALI0E15708g

36. aldehyde dehydrogenase (indole-3-acetaldehyde, NADP), EC 1.2.1.4
   H2O + indol-3-ylacetaldehyde + NADP(+) → 2 H+ + indole-3-acetate + NADPH  (cytoplasm)
   Genes: YALI0C03025g or YALI0D07942g or YALI0E00264g or YALI0F04444g
   Note: Reaction included due to orthology with S. cerevisiae gene, added by getModelFromHomology

37. malate synthase, EC 2.3.3.9
   acetyl-CoA + glyoxylate + H2O → (S)-malate + coenzyme A + H+  (peroxisome)
   Genes: YALI0D19140g or YALI0E15708g
   Evidence: PMID 11846793

38. malate dehydrogenase, peroxisomal, EC 1.1.1.37
   (S)-malate + NAD ⇌ H+ + NADH + oxaloacetate  (peroxisome)
   Genes: YALI0D16753g or YALI0E14190g
   Evidence: PMID 9175438
   Note: Reaction included due to bidirectional BLAST with S. cerevisiae gene, added by getModelFromHomology

39. tetrahydrofolate aminomethyltransferase, EC 1.4.4.2, 1.8.1.4, 2.1.2.10
   5,10-methenyl-THF + H2O → 5-formyltetrahydrofolic acid + H+  (mitochondrion)
   Genes: YALI0E00242g and YALI0F02849g and YALI0D20768g and YALI0A09856g
   Note: Reaction included due to orthology and bidirectional BLAST with S. cerevisiae gene, added by getModelFromHomology, manual curated grRules

40. (R)-lactate:ferricytochrome-c 2-oxidoreductase, EC 1.1.2.4, 1.1.99.-
   (R)-lactate [cytoplasm] + 2 ferricytochrome c [mitochondrion] → 2 ferrocytochrome c [mitochondrion] + pyruvate [cytoplasm]
   Genes: (YALI0C06446g and YALI0D09273g) or (YALI0E03212g and YALI0D09273g)
   Note: Reaction included due to orthology and bidirectional BLAST with S. cerevisiae gene, added by getModelFromHomology, manual curated grRules

41. glycine-cleavage complex (lipoamide), EC 1.4.4.2, 1.8.1.4, 2.1.2.10
   H+ + L-glycine + lipoamide → carbon dioxide + S(8)-aminomethyldihydrolipoamide  (mitochondrion)
   Genes: YALI0E00242g and YALI0F02849g and YALI0D20768g and YALI0A09856g
   Note: Reaction included due to orthology and bidirectional BLAST with S. cerevisiae gene, added by getModelFromHomology, manual curated grRules

42. glycine-cleavage system (lipoamide), EC 1.4.4.2, 1.8.1.4, 2.1.2.10
   S(8)-aminomethyldihydrolipoamide + THF → 5,10-methylenetetrahydrofolate + ammonium + dihydrolipoamide  (mitochondrion)
   Genes: YALI0E00242g and YALI0F02849g and YALI0D20768g and YALI0A09856g
   Note: Reaction included due to orthology and bidirectional BLAST with S. cerevisiae gene, added by getModelFromHomology, manual curated grRules

43. glycine-cleavage complex (lipoamide), EC 1.2.4.2, 1.4.4.2, 1.8.1.4, 2.1.2.10, 2.3.1.61
   dihydrolipoamide + NAD → H+ + lipoamide + NADH  (mitochondrion)
   Genes: YALI0E00242g and YALI0F02849g and YALI0D20768g and YALI0A09856g
   Note: Reaction included due to orthology and bidirectional BLAST with S. cerevisiae gene, added by getModelFromHomology, manual curated grRules

44. oxoglutarate dehydrogenase (lipoamide), EC 1.2.4.2, 1.8.1.4, 2.3.1.61
   2-oxoglutarate + H+ + lipoamide → carbon dioxide + S(8)-succinyldihydrolipoamide  (mitochondrion)
   Genes: YALI0E16929g and YALI0D20768g and YALI0E33517g
   Evidence: PMID 10224250
   Note: Reaction included due to bidirectional BLAST with S. cerevisiae gene, added by getModelFromHomology

45. oxoglutarate dehydrogenase (dihydrolipoamide S-succinyltransferase), EC 1.2.4.2, 1.8.1.4, 2.3.1.61
   coenzyme A + S(8)-succinyldihydrolipoamide → dihydrolipoamide + succinyl-CoA  (mitochondrion)
   Genes: YALI0E16929g and YALI0D20768g and YALI0E33517g
   Evidence: PMID 2178788
   Note: Reaction included due to bidirectional BLAST with S. cerevisiae gene, added by getModelFromHomology

46. glycine-cleavage complex (lipoylprotein), EC 1.4.4.2, 1.8.1.4, 2.1.2.10
   H+ + L-glycine + lipoylprotein → carbon dioxide + S(8)-aminomethyldihydrolipoylprotein  (mitochondrion)
   Genes: YALI0E00242g and YALI0F02849g and YALI0D20768g and YALI0A09856g
   Note: Reaction included due to orthology and bidirectional BLAST with S. cerevisiae gene, added by getModelFromHomology, manual curated grRules

47. glycine-cleavage complex (lipoylprotein), EC 1.4.4.2, 1.8.1.4, 2.1.2.10
   S(8)-aminomethyldihydrolipoylprotein + THF → 5,10-methylenetetrahydrofolate + ammonium + dihydrolipoylprotein  (mitochondrion)
   Genes: YALI0E00242g and YALI0F02849g and YALI0D20768g and YALI0A09856g
   Note: Reaction included due to orthology and bidirectional BLAST with S. cerevisiae gene, added by getModelFromHomology, manual curated grRules

48. glycine-cleavage complex (lipoylprotein), EC 1.4.4.2, 1.8.1.4, 2.1.2.10
   dihydrolipoylprotein + NAD → H+ + lipoylprotein + NADH  (mitochondrion)
   Genes: YALI0E00242g and YALI0F02849g and YALI0D20768g and YALI0A09856g
   Note: Reaction included due to orthology and bidirectional BLAST with S. cerevisiae gene, added by getModelFromHomology, manual curated grRules

49. hydroxyacylglutathione hydrolase, EC 3.1.2.6
   (R)-S-lactoylglutathione + H2O → (R)-lactate + glutathione + H+  (cytoplasm)
   Genes: YALI0D06974g
   Note: Reaction included due to orthology and bidirectional BLAST with S. cerevisiae gene, added by getModelFromHomology

50. lactoylglutathione lyase, EC 4.4.1.5
   glutathione + methylglyoxal → (R)-S-lactoylglutathione  (cytoplasm)
   Genes: YALI0E24057g
   Note: Reaction included due to orthology and bidirectional BLAST with S. cerevisiae gene, added by getModelFromHomology

Genes: YALI0C06446g, YALI0D09273g, YALI0E03212g, YALI0E21307g, YALI0B07447g, YALI0B08536g, YALI0E11099g, YALI0C11407g, YALI0E30591g, YALI0E30965g, YALI0F05962g, YALI0C03025g, YALI0D07942g, YALI0E00264g, YALI0F04444g, YALI0C06776g, YALI0E00242g, YALI0F02849g, YALI0D20768g, YALI0A09856g, YALI0F31075g, YALI0D06974g, YALI0B08052g, YALI0C20251g, YALI0D07062g, YALI0D07634g, YALI0D08778g, YALI0D11616g, YALI0D12386g, YALI0F09097g, YALI0F24937g, YALI0E24057g, YALI0D16753g, YALI0E14190g, YALI0D19140g, YALI0E15708g, YALI0E18634g, YALI0E16929g, YALI0E33517g, YALI0C16995g, YALI0C24101g, YALI0E07271g, YALI0E27005g, YALI0F20702g, YALI0B09845g, YALI0D23683g, YALI0F09185g